One subsystem of AGORA2 Ruminococcaceae nov ERR1022336, a genome-scale metabolic model of Ruminococcaceae nov ERR1022336, version 2.01: 4 reactions and 3 genes.

- Dimethylallyl diphosphate + Isopentenyl diphosphate -> Geranyl diphosphate + Diphosphate in the cytosol. Dimethylallyltranstransferase (EC 2.5.1.1), encoded by unknown genes and ERR1022336.contigs.RAST.CDS.269. Rhea 22411; KEGG R01658; MetaNetX MNXR97512.
- Geranyl diphosphate + Isopentenyl diphosphate -> Farnesyl diphosphate + Diphosphate in the cytosol. Geranyltranstransferase (EC 2.5.1.10), encoded by unknown genes and ERR1022336.contigs.RAST.CDS.269. Rhea 19364; KEGG R02003; MetaNetX MNXR99634.
- Farnesyl diphosphate + Isopentenyl diphosphate -> 2-trans,6-trans,10-trans-geranylgeranyl diphosphate(3-) + Diphosphate in the cytosol. Farnesyltranstransferase (EC 2.5.1.29), encoded by ERR1022336.contigs.RAST.CDS.439. MetaNetX MNXR55435.
- Farnesyl diphosphate + Isopentenyl diphosphate -> Diphosphate + trans,trans,cis-Geranylgeranyl diphosphate in the cytosol. Farnesyltranstransferase (Trans, Trans, Cis-Geranylgeranyl Diphosphate-Generating) (EC 2.5.1.-), encoded by ERR1022336.contigs.RAST.CDS.1866. MetaNetX MNXR99666.

Subsystem: Cholesterol metabolism